AGORA2 Salmonella enterica subsp enterica serovar Agona str 35 H 08: Galactose metabolism
Organism: Salmonella enterica subsp enterica serovar Agona str 35 H 08
10 reactions and 21 genes.

1. 2-dehydro-3-deoxy-6-phosphogalactonate aldolase, EC 4.1.2.21
   2-Dehydro-3-deoxy-D-galactonate 6-phosphate <-> Glyceraldehyde 3-phosphate + Pyruvate  (cytosol)
   Genes: SA35_RS27185
   MetaNetX MNXR55208

2. galactose-6-phosphate isomerase, EC 5.3.1.26
   6-Phospho-D-galactose <-> D-Tagatose 6-phosphate  (cytosol)
   Genes: SA35_RS09580 or WP_000151705.1
   MetaNetX MNXR55526

3. Galactitol-1-phosphate dehydrogenase, EC 1.1.1.251
   Galactitol 1-phosphate + NAD+ <-> H+ + NADH + D-Tagatose 6-phosphate  (cytosol)
   Genes: (SA35_RS15460 or SA35_RS14160 or WP_000844173.1 or SA35_RS14150 or WP_000869376.1 or WP_000866539.1) or (WP_000844173.1 or SA35_RS14160 or SA35_RS14150 or SA35_RS15460 or WP_000866539.1 or WP_000869376.1)
   MetaNetX MNXR2713

4. Galactokinase, EC 2.7.1.6
   ATP + D-Galactose -> ADP + D-galactopyranose 1-phosphate + H+  (cytosol)
   Genes: SA35_RS26845 or WP_001049357.1
   MetaNetX MNXR32659

5. Galactose-1-Phosphate Uridylyltransferase, EC 2.7.7.10, 2.7.7.64
   D-galactopyranose 1-phosphate + H+ + UTP <-> Diphosphate + UDP-D-galactose(2-)  (cytosol)
   Genes: WP_000187473.1 or SA35_RS26850
   Rhea 14212; KEGG R00502; MetaNetX MNXR100014

6. UDPglucose 4-Epimerase, EC 5.1.3.2
   UDPglucose <-> UDP-D-galactose(2-)  (cytosol)
   Genes: SA35_RS18365 or SA35_RS26855 or WP_001265467.1
   KEGG R00291; MetaNetX MNXR105057

7. UDPglucose-Hexose-1-Phosphate Uridylyltransferase, EC 2.7.7.12
   D-galactopyranose 1-phosphate + UDPglucose <-> D-Glucose 1-phosphate + UDP-D-galactose(2-)  (cytosol)
   KEGG R00955; MetaNetX MNXR105090

8. UTP-Glucose-1-Phosphate Uridylyltransferase, EC 2.7.7.9
   D-Glucose 1-phosphate + H+ + UTP <-> Diphosphate + UDPglucose  (cytosol)
   Genes: SA35_RS24315 or WP_000729450.1 or WP_000981469.1 or SA35_RS18410
   MetaNetX MNXR69105

9. galactitol-1-phosphate:NAD+ oxidoreductase
   Galactitol 1-phosphate + NAD+ <-> L-Tagatose 6-phosphate + NADH  (cytosol)
   Genes: SA35_RS14160 or WP_000844173.1 or SA35_RS14150 or SA35_RS15460 or WP_000866539.1 or WP_000869376.1

10. 1,4-Lactone hydroxyacylhydrolase
   1,4-Lactone + H2O <-> 4-Hydroxyacid + H+  (cytosol)
   Genes: WP_000560527.1

Genes: SA35_RS27185, SA35_RS09580, WP_000151705.1, SA35_RS26845, WP_001049357.1, WP_000187473.1, SA35_RS26850, SA35_RS24315, WP_000729450.1, WP_000981469.1, SA35_RS18410, SA35_RS15460, SA35_RS14160, WP_000844173.1, SA35_RS14150, WP_000869376.1, WP_000866539.1, WP_000560527.1, SA35_RS18365, SA35_RS26855, WP_001265467.1